AGORA2 Anaerostipes nov ERR2221209: Nucleotide salvage pathway
Organism: Anaerostipes nov ERR2221209
3 reactions and 2 genes.

1. Guanine Phosphoribosyltransferase (GUAPRT), EC 2.4.2.22, 2.4.2.7, 2.4.2.8
   Guanine + 5-Phospho-alpha-D-ribose 1-diphosphate => GMP + Diphosphate  (cytosol)
   Genes: ERR2221209.contigs.RAST.CDS.2316

2. Hypoxanthine Phosphoribosyltransferase (Hypoxanthine) (HXPRT), EC 2.4.2.8
   Hypoxanthine + 5-Phospho-alpha-D-ribose 1-diphosphate => IMP + Diphosphate  (cytosol)
   Genes: ERR2221209.contigs.RAST.CDS.2316

3. uracil phosphoribosyltransferase (UPPRT), EC 2.4.2.9
   5-Phospho-alpha-D-ribose 1-diphosphate + uracil => Diphosphate + UMP  (cytosol)
   Genes: ERR2221209.contigs.RAST.CDS.2682 and unknown gene